LIHC (SysBioChalmers/EnzymeConstrained_humanModels): Ubiquinone synthesis
Organism: Homo sapiens
9 reactions and 3 genes.

- 4-hydroxyphenylpyruvate + H+ + NADH -> NAD+ + 4-hydroxyphenyllactate in the mitochondria. 3- (4-Hydroxyphenyl-)Lactate Formation (EC 1.1.1.222, 1.1.1.237), no gene assigned. PMID 11583838, 12232327.
- 4-hydroxyphenyllactate -> H2O + 4-coumarate in the mitochondria. 4-Hydroxycinnamate Formation (EC 4.2.1.-), no gene assigned. PMID 11583838, 12232327.
- ATP + CoA + 4-coumarate -> AMP + PPi + 4-coumaroyl-CoA in the mitochondria. P-Coumaroyl Coenzyme A Formation (EC 6.2.1.12), no gene assigned. PMID 11583838, 12232327.
- CoA + H2O + NAD+ + 4-coumaroyl-CoA -> acetyl-CoA + H+ + NADH + 4-hydroxybenzoyl-CoA in the mitochondria. 4-Hydroxybenzoyl Coenzyme A Formation, no gene assigned. PMID 11583838, 12232327.
- H2O + 4-hydroxybenzoyl-CoA -> 4-hydroxybenzoate + CoA + H+ in the mitochondria. 4-Hydroxybenzoate Formation (EC 3.1.2.23), no gene assigned. PMID 11583838, 12232327.
- 2-methoxy-6-(all-trans-decaprenyl)phenol + O2 -> H2O + 2-Decaprenyl-6-Methoxy-1,4-Benzoquinone in the mitochondria. Ubiquinone Biosynthesis Monooxgenase Coq6, encoded by COQ6. PMID 11051212, 1965190, 7380842.
- SAM + 2-Decaprenyl-6-Methoxy-1,4-Benzoquinone -> H+ + SAH + 2-Decaprenyl-6-Methoxy-3-Methyl-1,4-Benzoquinone in the mitochondria. Ubiquinone Biosynthesis Methyltransferase Coq5, no gene assigned. PMID 10777520, 1965190, 7380842.
- H+ + NADPH + O2 + 2-Decaprenyl-6-Methoxy-3-Methyl-1,4-Benzoquinone -> H2O + NADP+ + 2-Decaprenyl-5-Hydroxy-6-Methoxy-3-Methyl-1,4-Benzoquinone in the mitochondria. Ubiquinone Biosynthesis Coq7 (EC 3.1.1.1), encoded by COQ7. PMID 11051212, 1965190, 7380842.
- SAM + 2-Decaprenyl-5-Hydroxy-6-Methoxy-3-Methyl-1,4-Benzoquinone -> H+ + SAH + ubiquinone in the mitochondria. Methyltransferase Coq3, encoded by COQ3. PMID 10777520, 11051212, 1965190, 7380842.

Genes: COQ3, COQ6, COQ7